664662.50 (emmamglass/PATHGENN): Pyruvate metabolism
Organism: Borreliella bavariensis
3 reactions and 3 genes.
The model file names no subsystems; reactions are grouped by the subsystem or pathway that their identifiers have in BiGG, VMH, KEGG or MetaCyc, so a group may be only a fragment of its pathway.
Gene identifiers with a prefix, such as bga:BGB01, appear to be sequence matches in KEGG and can belong to other species.

- H2O + Acetylphosphate -> Phosphate + Acetate + H+ in the cytosol. Acylphosphatase (EC 3.6.1.7), encoded by bga:BGB01.
- (R)-S-Lactoylglutathione + H2O <-> GSH + D-Lactate + H+ in the cytosol. Glyoxalase Ii (EC 3.1.2.6), encoded by gyc:GYMC61_2913.
- NTP + Pyruvate <-> NDP + Phosphoenolpyruvate + H+ in the cytosol. NTP:pyruvate O2-phosphotransferase (EC 2.7.1.40), encoded by bga:BG0349.

Genes: bga:BGB01, gyc:GYMC61_2913, bga:BG0349